A KEGG organism pathway
Organism: Streptococcus pneumoniae Taiwan19F-14 (serotype 19F) (Prokaryotes > Bacteria > Bacilli > Streptococcus)
Genes are placed on KEGG's reference pathway by orthology. The organism may not use every step.

[Reaction sequence 1 (genes listed for only part of it)]
1. L-Aspartate => Iminoaspartate. Reaction R00481 or R07410 or R07407. No gene is listed for this step.
2. Iminoaspartate => Quinolinate. Reaction R04292. No gene is listed for this step.
3. Quinolinate => Nicotinate D-ribonucleotide. Nicotinate D-ribonucleotide + Diphosphate + CO2 <=> Quinolinate + 5-Phospho-alpha-D-ribose 1-diphosphate (R03348, EC 2.4.2.19). Catalysed by nicotinate-nucleotide pyrophosphorylase (carboxylating): nadC (SPT_2013).
4. Nicotinate D-ribonucleotide <=> Deamino-NAD+. ATP + Nicotinate D-ribonucleotide <=> Diphosphate + Deamino-NAD+ (R03005, EC 2.7.7.18). Catalysed by nicotinate-nucleotide adenylyltransferase: nadD (SPT_1685).
5. Deamino-NAD+ => NAD+. ATP + Deamino-NAD+ + Ammonia <=> AMP + Diphosphate + NAD+ (R00189, EC 6.3.1.5). Catalysed by NAD+ synthase: nadE (SPT_0854).

[Further reactions]
- Nicotinate D-ribonucleotide <=> Nicotinate. Nicotinate D-ribonucleotide + Diphosphate + ADP + Orthophosphate <=> Nicotinate + 5-Phospho-alpha-D-ribose 1-diphosphate + ATP + H2O + H+ (R01724, EC 6.3.4.21). Catalysed by nicotinate phosphoribosyltransferase: pncB (SPT_0853).
- Nicotinate D-ribonucleoside <=> Nicotinate. Nicotinate D-ribonucleoside + Orthophosphate <=> Nicotinate + alpha-D-Ribose 1-phosphate + H+ (R02295, EC 2.4.2.1). Catalysed by purine-nucleoside phosphorylase: SPT_1371; purine-nucleoside phosphorylase: deoD (SPT_1367).
- Nicotinamide D-ribonucleotide <=> NAD+. ATP + Nicotinamide D-ribonucleotide <=> Diphosphate + NAD+ (R00137, EC 2.7.7.18). Catalysed by nicotinate-nucleotide adenylyltransferase: nadD.
- NAD+ => NADP+. ATP + NAD+ <=> ADP + NADP+ (R00104, EC 2.7.1.23). Catalysed by NAD+ kinase: SPT_1143.
- Nicotinamide-beta-riboside <=> Nicotinamide. Nicotinamide-beta-riboside + Orthophosphate <=> Nicotinamide + alpha-D-Ribose 1-phosphate (R02294, EC 2.4.2.1). Catalysed by purine-nucleoside phosphorylase: SPT_1371; purine-nucleoside phosphorylase: deoD.

The pathway described above: Nicotinate and nicotinamide metabolism - Streptococcus pneumoniae Taiwan19F-14 (serotype 19F)
KEGG pathway snt00760
Class: Metabolism > Metabolism of cofactors and vitamins
